One subsystem of 2702.523 (emmamglass/bacterialvaginosis_interactions), a genome-scale metabolic model of Gardnerella vaginalis: 15 reactions and 12 genes.
The model file names no subsystems; reactions are grouped by the subsystem or pathway that their identifiers have in BiGG, VMH, KEGG or MetaCyc, so a group may be only a fragment of its pathway.
Gene identifiers with a prefix, such as nsh:GXM_10276, appear to be sequence matches in KEGG and can belong to other species.

1. Ornithine Decarboxylase, EC 4.1.1.17
   Ornithine + H+ -> CO2 + Putrescine  (cytosol)
   Genes: nsh:GXM_10276

2. Acetyl-Coa:Putrescine N-Acetyltransferase, EC 2.3.1.57
   Putrescine + Acetyl-CoA -> N-Acetylputrescine + CoA + H+  (cytosol)
   Genes: frf:LO80_03075

3. rxn05124, EC 1.4.3.-, 1.4.3.M3
   O2 + gamma-L-Glutamylputrescine + H2O -> gamma-glutamyl-gamma-butyraldehyde + H2O2 + NH3  (cytosol)
   Genes: bac:BamMC406_5161

4. 4-Guanidinobutanamide amidohydrolase, EC 3.5.1.4
   4-Guanidinobutanamide + H2O -> 4-Guanidinobutanoate + NH3  (cytosol)
   Genes: lagg:B0E33_10030 or vei:Veis_0353

5. L-erythro-4-Hydroxyglutamate:2-oxoglutarate aminotransferase, EC 2.6.1.1, 2.6.1.23
   (2S,4R)-2-amino-4-hydroxypentanedioate + 2-Oxoglutarate <-> (2R)-2-hydroxy-4-oxopentanedioate + L-Glutamate  (cytosol)
   Genes: gvh:HMPREF9231_1230

6. ATP-L-glutamate 5-phosphotransferase, EC 2.7.2.11
   ATP + L-Glutamate <-> L-Glutamyl 5-phosphate + ADP  (cytosol)
   Genes: gvh:HMPREF9231_1231

7. Glutamate-5-Semialdehyde Dehydrogenase, Glyoxysome, EC 1.2.1.41
   NADPH + H+ + L-Glutamyl 5-phosphate -> L-Glutamate5-semialdehyde + NADP + Phosphate  (cytosol)
   Genes: gvh:HMPREF9231_0705

8. L-Ornithine:2-oxo-acid aminotransferase, EC 2.6.1.13
   2-Oxoglutarate + Ornithine <-> L-Glutamate + L-Glutamate5-semialdehyde  (cytosol)

9. Amino-Acid N-Acetyltransferase, EC 2.3.1.1
   Acetyl-CoA + L-Glutamate -> N-Acetyl-L-glutamate + CoA + H+  (cytosol)
   Genes: cig:E7741_00380

10. L-Ornithine Ammonia-Lyase (Cyclizing; L-Proline-Forming), EC 4.3.1.12
   Ornithine -> L-Proline + NH3  (cytosol)
   Genes: car:cauri_1343

11. Proline Racemase, EC 5.1.1.4
   L-Proline -> D-Proline  (cytosol)
   Genes: hdi:HDIA_0807

12. 1-pyrroline-5-carboxylate reductase, EC 1.5.1.2
   NADP + L-Proline <-> 1-Pyrroline-5-carboxylate + NADPH + 2 H+  (cytosol)
   Genes: gvh:HMPREF9231_0861

13. 1-pyrroline-5-carboxylate reductase, EC 1.5.1.2
   NAD + L-Proline <-> NADH + 2 H+ + 1-Pyrroline-5-carboxylate  (cytosol)
   Genes: gvh:HMPREF9231_0861

14. HPROa, EC 1.5.1.2
   trans-4-Hydroxy-L-proline + NAD <-> 3-Hydroxy-L-1-pyrroline-5-carboxylate + NADH + 2 H+  (cytosol)
   Genes: gvh:HMPREF9231_0861

15. L-hydroxyproline dehydrogenase (NADP), EC 1.5.1.2
   NADP + trans-4-Hydroxy-L-proline <-> NADPH + 2 H+ + 3-Hydroxy-L-1-pyrroline-5-carboxylate  (cytosol)
   Genes: gvh:HMPREF9231_0861

Genes: gvh:HMPREF9231_1231, frf:LO80_03075, nsh:GXM_10276, bac:BamMC406_5161, lagg:B0E33_10030, vei:Veis_0353, cig:E7741_00380, gvh:HMPREF9231_1230, car:cauri_1343, gvh:HMPREF9231_0705, hdi:HDIA_0807, gvh:HMPREF9231_0861

Subsystem: Arginine and proline metabolism